One subsystem of Path2Models BMID000000140803, a genome-scale metabolic model of Saprospira grandis (strain Lewin): 3 reactions and 7 genes.
The model assigns no subsystems; reactions are grouped by the KEGG pathway of their KEGG reaction, so a group may be only a fragment of its pathway. Arrows are two-way because the pipeline did not curate directions.

- H2O + crotonoyl-CoA(4-) <-> (S)-3-hydroxybutanoyl-CoA(4-) in the intracellular. (S)-3-Hydroxybutanoyl-CoA hydro-lyase (EC 4.2.1.-, 4.2.1.116, 4.2.1.17, 4.2.1.55), encoded by SGRA_2517 or SGRA_1167.
- H(+) + acetoacetyl-CoA(4-) + NADPH <-> (S)-3-hydroxybutanoyl-CoA(4-) + NADP(+) in the intracellular. (S)-3-Hydroxybutanoyl-CoA:NADP+ oxidoreductase (EC 1.1.1.157, 1.1.1.35), encoded by SGRA_2891 or SGRA_p0040 or SGRA_2481 or SGRA_2517.
- CoA + acetoacetyl-CoA(4-) <-> 2 acetyl-CoA(4-) in the intracellular. Acetyl-CoA:acetyl-CoA C-acetyltransferase (EC 2.3.1.16, 2.3.1.9), encoded by SGRA_0116 or SGRA_0779.

Genes: SGRA_2517, SGRA_1167, SGRA_0116, SGRA_0779, SGRA_2891, SGRA_p0040, SGRA_2481

Subsystem: Benzoate degradation